Sphingolipid metabolism in Streptococcus sobrinus
Subsystem of 1310.8 (emmamglass/Bacterial_Pathogens_GENRE_Database), a genome-scale metabolic model of Streptococcus sobrinus. It holds 4 reactions and 5 genes.
The model file names no subsystems; reactions are grouped by the subsystem or pathway that their identifiers have in BiGG, VMH, KEGG or MetaCyc, so a group may be only a fragment of its pathway.
Identifiers like vir:X953_15095 are KEGG genes, often of other species, which seem to stand in for this genome's matching genes.

1. Sulfatide sulfohydrolase, EC 3.1.6.1, 3.1.6.8
   Sulfatide + H2O <-> Sulfate + Cerebroside + H+  (cytosol)
   Genes: vir:X953_15095 or gms:SOIL9_64410

2. Acylneuraminyl hydrolase, EC 3.2.1.18
   5-acetamido-3,5-dideoxy-D-glycero-beta-D-galacto-non-2-ulopyranosonate + Cerebroside <-> GM4 + H2O  (cytosol)
   Genes: strn:SNAG_0542

3. R06099, EC 3.2.1.23
   LacCer + H2O <-> alpha-D-Galactose + Glucocerebroside  (cytosol)
   Genes: lrs:PX52LOC_03356

4. Sphinganine Nadp 3 Oxidoreductase, EC 1.1.1.102
   Sphinganine + NADP <-> 3-Dehydrosphinganine + NADPH + H+  (cytosol)
   Genes: pagh:NIES204_08170

Genes: vir:X953_15095, gms:SOIL9_64410, strn:SNAG_0542, lrs:PX52LOC_03356, pagh:NIES204_08170